Cardiolipin Biosynthesis CL(15:0/a-17:0/a-21:0/a-21:0) (SMP0222728)

Organism: Homo sapiens
Category: Metabolite Pathway / Metabolic

Summary:
Cardiolipin (CL) is an important component of the inner mitochondrial membrane where it constitutes about 20% of the total lipid composition. It is essential for the optimal function of numerous enzymes that are involved in mitochondrial energy metabolism (Wikipedia). Cardiolipin biosynthesis occurs mainly in the mitochondria, but there also exists an alternative synthesis route for CDP-diacylglycerol that takes place in the endoplasmic reticulum. This second route may supplement this pathway. All membrane-localized enzymes are coloured dark green in the image. First, dihydroxyacetone phosphate (or glycerone phosphate) from glycolysis is used by the cytosolic enzyme glycerol-3-phosphate dehydrogenase [NAD(+)] to synthesize sn-glycerol 3-phosphate. Second, the mitochondrial outer membrane enzyme glycerol-3-phosphate acyltransferase esterifies an acyl-group to the sn-1 position of sn-glycerol 3-phosphate to form 1-acyl-sn-glycerol 3-phosphate (lysophosphatidic acid or LPA). Third, the enzyme 1-acyl-sn-glycerol-3-phosphate acyltransferase converts LPA into phosphatidic acid (PA or 1,2-diacyl-sn-glycerol 3-phosphate) by esterifying an acyl-group to the sn-2 position of the glycerol backbone. PA is then transferred to the inner mitochondrial membrane to continue cardiolipin synthesis. Fourth, magnesium-dependent phosphatidate cytidylyltransferase catalyzes the conversion of PA into CDP-diacylglycerol. Fifth, CDP-diacylglycerol--glycerol-3-phosphate 3-phosphatidyltransferase synthesizes phosphatidylglycerophosphate (PGP). Sixth, phosphatidylglycerophosphatase and protein-tyrosine phosphatase dephosphorylates PGP to form phosphatidylglycerol (PG). Last, cardiolipin synthase catalyzes the synthesis of cardiolipin by transferring a phosphatidyl group from a second CDP-diacylglycerol to PG. It requires a divalent metal cation cofactor.

Proteins:
Glycerol-3-phosphate dehydrogenase [NAD(+)], cytoplasmic (GPD1, P21695); 1-Acyl-sn-glycerol-3-phosphate acyltransferase epsilon (AGPAT5, Q9NUQ2); Phosphatidate cytidylyltransferase 2 (CDS2, O95674); CDP-diacylglycerol--glycerol-3-phosphate 3-phosphatidyltransferase, mitochondrial (PGS1, Q32NB8); Phosphatidylglycerophosphatase and protein-tyrosine phosphatase 1 (PTPMT1, Q8WUK0); Cardiolipin synthase (CRLS1, Q9UJA2); Glycerol-3-phosphate acyltransferase

Genes in the diagram:
GPAM

Metabolites:
CDP-DG(15:0/15:0); Coenzyme A; Cytidine monophosphate; Cytidine triphosphate; Dihydroxyacetone phosphate; Glycerol 3-phosphate; Hydrogen Ion; LysoPA(15:0/0:0); NAD; NADH; Oleoyl-CoA; PA(15:0/15:0); PG(16:0/16:0); PGP(15:0/15:0); Phosphate; Pyrophosphate; Tetradecanoyl-CoA ; Water

Reactions among these elements:
1. Dihydroxyacetone phosphate + NADH => Glycerol 3-phosphate + NAD; enzyme: Glycerol-3-phosphate dehydrogenase [NAD(+)], cytoplasmic (GPD1)
2. CDP-DG(15:0/15:0) + Glycerol 3-phosphate => PGP(15:0/15:0) + Cytidine monophosphate; enzyme: CDP-diacylglycerol--glycerol-3-phosphate 3-phosphatidyltransferase, mitochondrial

References:
PMID 16678169, PMID 21173190, PMID 22409430, PMID 16460752, PMID 24549054, PMID 7772607, PMID 14702039, PMID 17974005